Valine, leucine and isoleucine degradation - Lawsonia intracellularis PHE/MN1-00
KEGG pathway lip00280
Organism: Lawsonia intracellularis PHE/MN1-00 (Prokaryotes > Bacteria > Thermodesulfobacteriota > Lawsonia)
The steps and any description are KEGG's general ones. This genome's genes are matched to them by orthology.
Class: Metabolism > Amino acid metabolism

Reactions:
* L-Leucine <=> 4-Methyl-2-oxopentanoate. L-Leucine + 2-Oxoglutarate <=> 4-Methyl-2-oxopentanoate + L-Glutamate (R01090, EC 2.6.1.42). Catalysed by branched-chain amino acid aminotransferase: LI0950, livE (LI0915).
* L-Valine <=> 3-Methyl-2-oxobutanoic acid. L-Valine + 2-Oxoglutarate <=> 3-Methyl-2-oxobutanoic acid + L-Glutamate (R01214, EC 2.6.1.42). Catalysed by branched-chain amino acid aminotransferase: LI0950, livE.
* L-Isoleucine <=> (S)-3-Methyl-2-oxopentanoic acid. L-Isoleucine + 2-Oxoglutarate <=> (S)-3-Methyl-2-oxopentanoic acid + L-Glutamate (R02199, EC 2.6.1.42). Catalysed by branched-chain amino acid aminotransferase: LI0950, livE.
